Butanoate metabolism in Streptococcus agalactiae GB00601
Subsystem of AGORA2 Streptococcus agalactiae GB00601, a genome-scale metabolic model of Streptococcus agalactiae GB00601, version 2.01. It holds 5 reactions and 10 genes.

1. acetolactate decarboxylase (ACLDC), EC 4.1.1.5
   (S)-2-Acetolactate + H+ → (R)-Acetoin + CO2  (cytosol)
   Genes: SAG0332_RS120445 or WP_000894924.1

2. acetoin dehydrogenase complex (ACTNDH), EC 2.3.1.190
   (R)-Acetoin + CoA + NAD+ ⇌ Acetaldehyde + Acetyl-CoA + H+ + NADH  (cytosol)
   Genes: SAG0332_RS111930 and SAG0332_RS111935 and SAG0332_RS111945 and SAG0332_RS111940

3. R R butanediol dehydrogenase (BTDD_RR), EC 1.1.1.4
   R R 2 3 Butanediol + NAD+ ⇌ (R)-Acetoin + H+ + NADH  (cytosol)
   Genes: SAG0332_RS116865

4. acetoacetyl-CoA reductase reversible (PHPB2i)
   Acetoacetyl-CoA + H+ + NADPH → (S)-3-hydroxybutanoyl-CoA(4-) + NADP+  (cytosol)
   Genes: (SAG0332_RS112955 or WP_000153119.1) or (SAG0332_RS112955 or WP_000153119.1)

5. succinate-semialdehyde dehydrogenase (NAD), reversible (SSALxr), EC 1.2.1.16, 1.2.1.24
   H2O + NAD+ + Succinic semialdehyde ⇌ 2 H+ + NADH + Succinate  (cytosol)
   Genes: SAG0332_RS115800